One subsystem of EMBL GEMs Holdemania massiliensis AP2, a genome-scale metabolic model of Holdemania massiliensis AP2: 7 reactions and 4 genes.
The model file names no subsystems; reactions are grouped by the subsystem or pathway that their identifiers have in BiGG, VMH, KEGG or MetaCyc, so a group may be only a fragment of its pathway.

- Acetaldehyde + CoA + NAD+ <=> Acetyl-CoA + H+ + NADH in the cytosol. Acetaldehyde dehydrogenase (acetylating) (EC 1.2.1.10), encoded by WP_020224571.1.
- Acetyl-CoA + Phosphate <=> Acetyl phosphate + CoA in the cytosol. Phosphotransacetylase (EC 2.3.1.8), no gene assigned.
- Acetate + ATP <=> Acetyl phosphate + ADP in the cytosol. Acetate kinase (EC 2.7.2.15), encoded by WP_020223515.1.
- Acetate + ATP + CoA => Acetyl-CoA + AMP + Diphosphate in the cytosol. Acetyl-CoA synthetase (EC 6.2.1.1), no gene assigned.
- Acetol + H+ + NADPH => (S)-Propane-1,2-diol + NADP+ in the cytosol. Aldose reductase (acetol), no gene assigned.
- H+ + Oxaloacetate => CO2 + Pyruvate in the cytosol. Oxaloacetate decarboxylase (EC 4.1.1.3), encoded by WP_020225346.1.
- CoA + Pyruvate => Acetyl-CoA + Formate in the cytosol. Pyruvate formate lyase (EC 2.3.1.54), encoded by WP_020224439.1.

Genes: WP_020224571.1, WP_020223515.1, WP_020225346.1, WP_020224439.1

Subsystem: Pyruvate metabolism